Lipid & Cell Wall Metabolism in an organism or community that the file does not name
Subsystem of iHeri (maureencarey/paradigm), a genome-scale metabolic model of an organism or community that the file does not name. It holds 4 reactions.
The model file names no subsystems; reactions are grouped by the subsystem or pathway that their identifiers have in BiGG, VMH, KEGG or MetaCyc, so a group may be only a fragment of its pathway.

1. GRTT2
   3-hydroxy-geranyl diphsophate + Isopentenyl diphosphate → 3-hydroxy-farnesyl diphosphate + Diphosphate  (cytoplasm)

2. FRTT2
   3-hydroxy-farnesyl diphosphate + Isopentenyl diphosphate → 3-hydroxy-geranylgeranyl diphosphate + Diphosphate  (cytoplasm)

3. CDP-Diacylglycerol synthetase (Saureus) (DASYN_SA)
   CTP + H+ + 0.02 Phosphatidate (Saureus) → 0.02 CDPdiacylglycerol (Saureus) + Diphosphate  (cytoplasm)

4. AGAID
   N-Acetyl-D-glucosaminyl archaetidylinositol + H2O → Acetate + Glucosaminyl archaetidyl-myo-inositol  (cytoplasm)